Pathway: Quorum sensing - Streptococcus pyogenes MGAS2096 (serotype M12)
KEGG pathway spj02024
Organism: Streptococcus pyogenes MGAS2096 (serotype M12) (Prokaryotes > Bacteria > Bacilli > Streptococcus)
Derived from the reference map by orthology, which does not show that the pathway is active here.
Class: Cellular Processes > Cellular community - prokaryotes

[Interactions and regulation (reference wiring, genes placed by orthology)]
  rocA/fasB/fasC activates fasA by phosphorylation.
  fasA induces expression of fasA and rocA/fasB/fasC.
  Oxygen activates ciaH.
  ciaH activates ciaR by phosphorylation.
  MGAS2096_Spy0036 [comR] induces expression of comX2.
  luxS is linked to R-THMF (relation type not given).
  lacD1/lacD2 inhibits rgg.
  rgg induces expression of speB.
  srtK activates srtR by phosphorylation.
  srtR induces expression of MGAS2096_Spy0881 [lanB], MGAS2096_Spy0880 [lanC], srtT, srtK, srtR, srtF, srtE and srtG.

[Genes]
  luxS (MGAS2096_Spy1371): Autoinducer-2 production protein luxS [K07173; EC 4.4.1.21]
  trpG (MGAS2096_Spy1725): Anthranilate synthase component II / Para-aminobenzoate synthase glutamine amidotransferase component II [K01658; EC 4.1.3.27]
  MGAS2096_Spy0452: Long-chain-fatty-acid--CoA ligase [K01897; EC 6.2.1.3]
  rocA (MGAS2096_Spy1339): Sensory transduction protein kinase [K07706; EC 2.7.13.3]
  fasB (MGAS2096_Spy0219): Sensory transduction protein kinase FasB [K07706; EC 2.7.13.3]
  fasC (MGAS2096_Spy0220): Sensory transduction protein kinase FasC [K07706; EC 2.7.13.3]
  fasA (MGAS2096_Spy0221): Response regulator FasA [K07707]
  slo (MGAS2096_Spy0148): Streptolysin O [K11031]
  ciaH (MGAS2096_Spy1006): Sensor protein ciaH [K14982; EC 2.7.13.3]
  ciaR (MGAS2096_Spy1007): Transcriptional regulatory protein ciaR [K14983]
  oppA (MGAS2096_Spy0270): Oligopeptide-binding protein oppA [K15580]
  oppB (MGAS2096_Spy0271): Oligopeptide transport system permease protein oppB [K15581]
  oppC (MGAS2096_Spy0272): Oligopeptide transport system permease protein oppC [K15582]
  oppD (MGAS2096_Spy0273): Oligopeptide transport ATP-binding protein oppD [K15583]
  oppF (MGAS2096_Spy0274): Oligopeptide transport ATP-binding protein oppF [K10823]
  MGAS2096_Spy0036: Transcriptional regulator [K20342]
  comX2 (MGAS2096_Spy0277): Competence-specific sigma factor ComX [K12296]
  mutR (MGAS2096_Spy0426): Transcriptional regulator [K20373]
  MGAS2096_Spy0459: Transcriptional regulator [K20374]
  dppA (MGAS2096_Spy1732): Dipeptide-binding protein [K02035]
  dppB (MGAS2096_Spy1733): Dipeptide transport system permease protein dppB [K02033]
  dppC (MGAS2096_Spy1734): Dipeptide transport system permease protein dppC [K02034]
  dppD (MGAS2096_Spy1735): Dipeptide transport ATP-binding protein dppD [K02031]
  dppE (MGAS2096_Spy1736): Dipeptide transport ATP-binding protein dppF [K02032]
  rgg (MGAS2096_Spy1770): Transcriptional regulator [K20375]
  speB (MGAS2096_Spy1767): Streptopain precursor [K01364; EC 3.4.22.10]
  lacD1 (MGAS2096_Spy1420): Tagatose-bisphosphate aldolase [K01635; EC 4.1.2.40]
  lacD2 (MGAS2096_Spy1660): Tagatose-bisphosphate aldolase [K01635; EC 4.1.2.40]
  MGAS2096_Spy0223: 60 kDa inner membrane protein YIDC [K03217]
  MGAS2096_Spy0313: 60 kDa inner membrane protein YIDC [K03217]
  secE (MGAS2096_Spy1785): Protein translocase subunit secE [K03073]
  secG (MGAS2096_Spy0432): Protein translocase subunit secG [K03075]
  secY (MGAS2096_Spy0067): Protein translocase subunit secY [K03076]
  yajC (MGAS2096_Spy1700): Protein translocase subunit YajC [K03210]
  secA (MGAS2096_Spy1561): Protein translocase subunit secA [K03070; EC 7.4.2.8]
  ftsY (MGAS2096_Spy0485): Cell division protein ftsY [K03110]
  ffh (MGAS2096_Spy0974): signal recognition particle, subunit FFH/SRP54 [K03106; EC 3.6.5.4]
  MGAS2096_Spy0881: Serine (threonine) dehydratase [K20483; EC 3.13.2.4]
  MGAS2096_Spy0880: Lanthionine synthetase [K20484; EC 3.13.2.4]
  srtT (MGAS2096_Spy0879): Lantibiotic transport permease protein / Lantibiotic transport ATP-binding protein [K20485]
  srtK (MGAS2096_Spy0878): Lantibiotic biosynthesis sensor protein [K20487; EC 2.7.13.3]
  srtR (MGAS2096_Spy0877): Two-component response regulator [K20488]
  srtF (MGAS2096_Spy0882): Lantibiotic transport ATP-binding protein [K20490]
  srtE (MGAS2096_Spy0883): Lantibiotic transport permease protein [K20491]
  srtG (MGAS2096_Spy0884): Lantibiotic transport permease protein [K20492]
